One subsystem of Cobra5gb1_test_2_1_04_06 (yanfenfu/model_5G), a genome-scale metabolic model of an organism or community that the file does not name: 3 reactions and 3 genes.

1. nicotinate-nucleotide dimethylbenzimidazole phosphoribosyltransferase, EC 2.4.2.21
   beta-nicotinate D-ribonucleotide + 5,6-dimethylbenzimidazole => H+ + nicotinate + alpha-ribazole-5'-phosphate  (cytoplasm)
   Genes: METBU_RS0109930

2. adenosylcobinamide-gdp ribazoletransferase, EC 2.7.8.26
   alpha-ribazole-5'-phosphate + adenosylcobinamide-GDP => H+ + GMP + adenosylcobalamin 5'-phosphate  (cytoplasm)
   Genes: METBU_RS0109970

3. adenosylcobalamin phosphate phosphatase, EC 3.1.3.73
   H2O + adenosylcobalamin 5'-phosphate => phosphate + coenzyme B12  (cytoplasm)
   Genes: METBU_RS0109975

Genes: METBU_RS0109930, METBU_RS0109970, METBU_RS0109975

Subsystem: PWY-5509, COBALSYN-PWY, PWY-5508